One subsystem of Path2Models BMID000000140208, a genome-scale metabolic model of Yersinia pseudotuberculosis serotype O:3 (strain YPIII): 10 reactions and 8 genes.
The model assigns no subsystems; reactions are grouped by the KEGG pathway of their KEGG reaction, so a group may be only a fragment of its pathway. Arrows are two-way because the pipeline did not curate directions.

1. 4-aminobutanal:NAD+ 1-oxidoreductase, EC 1.2.1.-, 1.2.1.19, 1.2.1.3
   H2O + 4-ammoniobutanal + NAD(+) <-> 2 H(+) + NADH(2-) + 4-aminobutanoate  (intracellular)
   Genes: YPK_1974
   KEGG R02549

2. 3-Oxopropanoate:NAD+ oxidoreductase (decarboxylating, CoA-acetylating), EC 1.2.1.-, 1.2.1.18, 1.2.1.27
   CoA + 3-oxopropanoate + NAD(+) <-> NADH(2-) + CO(2) + acetyl-CoA(4-)  (intracellular)
   Genes: YPK_3049
   KEGG R00705

3. 3-Oxopropanoate:NADP+ oxidoreductase (decarboxylating, CoA-acetylating), EC 1.2.1.-, 1.2.1.18
   CO(2) + acetyl-CoA(4-) + NADPH <-> CoA + 3-oxopropanoate + NADP(+)  (intracellular)
   Genes: YPK_3049
   KEGG R00706

4. beta-alanine:2-oxoglutarate aminotransferase, EC 2.6.1.19, 2.6.1.55
   3-oxopropanoate + L-glutamate <-> beta-alanine zwitterion + 2-oxoglutarate  (intracellular)
   Genes: YPK_1335
   KEGG R00908

5. (R)-Pantoate:beta-alanine ligase (AMP-forming), EC 6.3.2.1
   H(+) + diphosphate(3-) + AMP + (R)-pantothenate <-> beta-alanine zwitterion + ATP + (R)-pantoate  (intracellular)
   Genes: YPK_3473
   KEGG R02473

6. L-aspartate 1-carboxy-lyase (beta-alanine-forming), EC 4.1.1.11, 4.1.1.15
   H(+) + L-aspartate(1-) <-> CO(2) + beta-alanine zwitterion  (intracellular)
   Genes: YPK_3474
   KEGG R00489

7. 3-aminopropanal:NAD+ oxidoreductase, EC 1.2.1.-, 1.2.1.19, 1.2.1.3, 1.2.1.5, 1.2.1.8
   H2O + 3-ammoniopropanal + NAD(+) <-> 2 H(+) + NADH(2-) + beta-alanine zwitterion  (intracellular)
   Genes: YPK_1974
   KEGG R00904

8. L-Alanine:3-oxopropanoate aminotransferase, EC 2.6.1.18
   3-oxopropanoate + L-alanine zwitterion <-> beta-alanine zwitterion + pyruvate  (intracellular)
   Genes: YPK_1335
   KEGG R00907

9. S-adenosylmethioninamine:spermidine 3-aminopropyltransferase, EC 2.5.1.16, 2.5.1.22
   H(+) + 5'-S-methyl-5'-thioadenosine + spermine(4+) <-> spermidine(3+) + S-adenosylmethioninaminium  (intracellular)
   Genes: YPK_3482
   KEGG R02869

10. 3-Hydroxypropionyl-CoA hydro-lyase, EC 4.2.1.116, 4.2.1.17
   H2O + acryloyl-CoA(4-) <-> 3-hydroxypropanoyl-CoA(4-)  (intracellular)
   Genes: YPK_1509 or YPK_3933
   KEGG R03045

Genes: YPK_1974, YPK_3482, YPK_1509, YPK_3933, YPK_3049, YPK_1335, YPK_3473, YPK_3474

Subsystem: beta-Alanine metabolism